incomplete reductive TCA cycle in Diaphorobacter nitroreducens
Subsystem of Diaphorobacter-nitroreducens (paromita98/RECONSTRUCTION-OF-GENOME-SCALE-METABOLIC-MODEL), a genome-scale metabolic model of Diaphorobacter nitroreducens. It holds 15 reactions and 9 genes.

reaction | equation | compartment | EC | gene rule | PMID
rxn00248_c0: (S)-malate:NAD+ oxidoreductase | NAD + L-Malate ⇌ H+ + NADH + Oxaloacetate | cytosol | 1.1.1.37 | NZ_CP016278_1_504372_505355 | -
rxn00799_c0: (S)-malate hydro-lyase (fumarate-forming) | L-Malate ⇌ H2O + Fumarate | cytosol | 4.2.1.2 | NZ_CP016278_1_1583254_1581875 or NZ_CP016278_1_2167897_2166521 | -
rxn08527_c0: fumarate reductase | Fumarate + Menaquinol 8 → Succinate + Menaquinone 8 | cytosol | 1.3.5.1 | NZ_CP016278_1_500539_499844 | -
rxn00285_c0: Succinate:CoA ligase (ADP-forming) | ATP + CoA + Succinate ⇌ Phosphate + ADP + Succinyl-CoA | cytosol | 6.2.1.5 | (NZ_CP016278_1_3365944_3367101 or NZ_CP016278_1_3933684_3934316) and (NZ_CP016278_1_3367124_3368014 or NZ_CP016278_1_3932949_3934283) | -
rxn31312_c0: 2-oxoglutarate synthase | H+ + CO2 + Succinyl-CoA + 2 Reducedferredoxin ⇌ 2-Oxoglutarate + CoA + 2 Oxidizedferredoxin | cytosol | 1.2.7.3, 1.2.7.9 | - | -
rxn05938_c0: pyruvate ferredoxin oxidoreductase | H+ + CO2 + Acetyl-CoA + 2 Reducedferredoxin ⇌ Pyruvate + CoA + 2 Oxidizedferredoxin | cytosol | 1.2.7.1, 1.2.7.2 | - | -
rxn00250_c0: Pyruvate:carbon-dioxide ligase (ADP-forming) | Pyruvate + ATP + H2CO3 → Phosphate + H+ + ADP + Oxaloacetate | cytosol | 6.4.1.1 | - | -
rxn10951_c0: PDH2 | 2 H+ + Pyruvate + CoA + FMN → CO2 + Acetyl-CoA + FMNH2 | cytosol | 1.2.7.1, 1.2.7.2 | - | -
rxn05940_c0: 2-oxobutanoate:ferredoxin 2-oxidoreductase (CoA-propionylating) | CoA + 2-Oxobutyrate + 2 Oxidizedferredoxin → H+ + CO2 + Propionyl-CoA + 2 Reducedferredoxin | cytosol | 1.2.7.1, 1.2.7.2 | - | -
rxn09272_c0: fumarate reductase complex (i.e. FRD, involved in anaerobic respiration, repressed in aerobic respiration) | Succinate + Ubiquinone-8 → Fumarate + Ubiquinol-8 | cytosol | 1.3.5.1 | NZ_CP016278_1_500539_499844 or NZ_CP016278_1_502375_500573 | -
rxn08528_c0: fumarate reductase | Fumarate + 2-Demethylmenaquinol 8 → Succinate + 2-Demethylmenaquinone 8 | cytosol | 1.3.5.1 | NZ_CP016278_1_500539_499844 | -
rxn09417_c0: Succinic dehydrogenase | Succinate + Ubiquinone-6 → Fumarate + Ubiquinol-6 | cytosol | 1.3.5.1 | NZ_CP016278_1_500539_499844 or NZ_CP016278_1_502375_500573 | -
rxn13706_c0: succinate dehydrogenase (menaquinol 7:0 proton) | Fumarate [cytosol] + mql7 [extracellular space] ⇌ Succinate [cytosol] + Menaquinone 7 [extracellular space] | several | 1.3.5.1 | NZ_CP016278_1_500539_499844 | -
rxn13707_c0: succinate dehydrogenase (methylmenaquinol 7: 0proton) | Fumarate [cytosol] + methymenaquinol 7 [extracellular space] → Succinate [cytosol] + methylmenaquinone 7 [extracellular space] | several | 1.3.5.1 | NZ_CP016278_1_500539_499844 | -
rxn01731_c0: Itaconate:CoA ligase (ADP-forming) | H+ + ATP + CoA + Itaconate ⇌ Phosphate + ADP + Itaconyl-CoA | cytosol | 6.2.1.5 | (NZ_CP016278_1_3365944_3367101 or NZ_CP016278_1_3933684_3934316) and (NZ_CP016278_1_3367124_3368014 or NZ_CP016278_1_3932949_3934283) | -

Genes: NZ_CP016278_1_504372_505355, NZ_CP016278_1_3365944_3367101, NZ_CP016278_1_3933684_3934316, NZ_CP016278_1_3367124_3368014, NZ_CP016278_1_3932949_3934283, NZ_CP016278_1_1583254_1581875, NZ_CP016278_1_2167897_2166521, NZ_CP016278_1_500539_499844, NZ_CP016278_1_502375_500573